AGORA2 Staphylococcus aureus subsp aureus 21200: Reactions with no subsystem
Organism: Staphylococcus aureus subsp aureus 21200
15 reactions and 21 genes.

reaction | equation | compartment | EC | gene rule | PMID
ATPS4: ATP synthase (four protons for one ATP) | ADP [cytosol] + 4 H+ [extracellular space] + phosphate [cytosol] -> ATP [cytosol] + H2O [cytosol] + 3 H+ [cytosol] | several | 3.6.3.14 | SA21200_RS13205 and unknown genes and SA21200_RS13210 and unknown gene and SA21200_RS13200 and unknown gene and SA21200_RS13190 and SA21200_RS13195 | -
CYTBD: cytochrome oxidase bd (ubiquinol-8: 2 protons) | 2 H+ [cytosol] + 0.5 O2 [cytosol] + Ubiquinol-8 [cytosol] -> H2O [cytosol] + 2 H+ [extracellular space] + Ubiquinone-8 [cytosol] | several | 1.10.3.14 | 904730.3.2237_19.peg or 904730.3.2238.peg | -
HYD1: hydrogenase (ubiquinone-8: 2 protons) | Hydrogen [cytosol] + 2 H+ [cytosol] + Ubiquinone-8 [cytosol] -> 2 H+ [extracellular space] + Ubiquinol-8 [cytosol] | several | 1.12.99.6 | unknown genes and SA21200_RS15080 and unknown genes | -
NADH5: NADH dehydrogenase (ubiquinone-8 ) | H+ + NADH + Ubiquinone-8 -> NAD+ + Ubiquinol-8 | cytosol | 1.6.5.3 | (SA21200_RS15775 or SA21200_RS15760) or SA21200_RS08760 | -
NO3R1: Nitrate reductase (Ubiquinol-8) | 2 H+ [cytosol] + Nitrate [cytosol] + Ubiquinol-8 [cytosol] -> H2O [cytosol] + 2 H+ [extracellular space] + Nitrite [cytosol] + Ubiquinone-8 [cytosol] | several | 1.7.99.4 | 904730.3.1672_3.peg or 904730.3.1673_4.peg or 904730.3.1674_2.peg or 904730.3.1675_1.peg | -
NTRIR2x: nitrite Reductase (NADH) | 5 H+ + 3 NADH + Nitrite -> 2 H2O + 3 NAD+ + Ammonium | cytosol | 1.7.1.15 | 904730.3.1677_52.peg or 904730.3.1678_49.peg | -
NTRIR2y: Nitrite reductase (NADP) | 5 H+ + 3 NADPH + Nitrite -> 2 H2O + 3 NADP+ + Ammonium | cytosol | 1.7.1.4 | 904730.3.1677_52.peg or 904730.3.1678_49.peg | -
CYOmq: Cytochrome oxidase, proton pump (Menaquinol) | 4 H+ [cytosol] + Menaquinol 8 [cytosol] + 0.5 O2 [cytosol] -> H2O [cytosol] + 4 H+ [extracellular space] + Menaquinone 8 [cytosol] | several | 1.10.3.12 | 904730.3.2262_12.peg or 904730.3.2263_11.peg or 904730.3.2264_9.peg or 904730.3.2265_10.peg | -
NADH10: NADH dehydrogenase (menaquinone-8 & 0 protons) | H+ + Menaquinone 8 + NADH -> Menaquinol 8 + NAD+ | cytosol | 1.6.5.3 | (SA21200_RS15760 or SA21200_RS15775) or SA21200_RS08760 | -
CYTBD2: cytochrome oxidase bd (menaquinol-8: 2 protons) | 2 H+ [cytosol] + Menaquinol 8 [cytosol] + 0.5 O2 [cytosol] -> H2O [cytosol] + 2 H+ [extracellular space] + Menaquinone 8 [cytosol] | several | 1.10.3.12 | 904730.3.2237_19.peg or 904730.3.2238.peg | -
bio1 | 0.0079397 10-Formyltetrahydrofolate + 0.0079397 2-Demethylmenaquinone 8 + 0.0079397 5-Methyltetrahydrofolate + 0.0079397 acyl carrier protein + 0.0018061 Peptidoglycan polymer (n subunits) + 0.0079397 Adenosylcobalamin + 0.0018061 Anteisoheptadecanoyllipoteichoic acid (n=24), linked, unsubstituted + 0.0018061 Anteisoheptadecanoyllipoteichoic acid (n=24), linked, N-acetyl-D-glucosamine + 0.0018061 Anteisoheptadecanoyllipoteichoic acid (n=24), linked, D-alanine substituted + 0.0018061 Anteisoheptadecanoyllipoteichoic acid (n=24), linked, glucose substituted + 0.26756 L-alanine + 0.0079397 S-Adenosyl-L-methionine + 0.1934 L-arginine + 0.14833 L-asparagine + 0.14833 L-aspartate + 41.2914 ATP + 0.0079397 calcium(2+) + 0.0079397 Chloride + 0.0085871 cardiolipin (tetraoctadecanoyl, n-C18:0) + 0.0085871 cardiolipin (14-methyl-hexadecanoyl, anteiso-C17) + 0.0085871 cardiolipin (15-methyl-hexadecanoyl, iso-C17) + 0.0079397 CoA + 0.0079397 Co2+ + 0.026124 CTP + 0.0079397 Cu2+ + 0.056954 L-cysteine + 0.018089 dATP + 0.0087892 dCTP + 0.0087892 dGTP + DNA replication + 0.018089 dTTP + 0.0079397 FAD + 0.0079397 Fe2+ + 0.0079397 Fe3+ + 0.261 L-glutamine + 0.261 L-glutamate + 0.40933 Glycine + 0.0018061 glycerol teichoic acid (n=45), linked, unsubstituted + 0.0018061 glycerol teichoic acid (n=45), linked, D-ala substituted + 0.0018061 glycerol teichoic acid (n=45), linked, glucose substituted + 0.0079397 Reduced glutathione + 0.042403 GTP + 41.257 H+ + 0.081948 L-histidine + 0.0018061 Isoheptadecanoyllipoteichoic acid (n=24), linked, unsubstituted + 0.0018061 Isoheptadecanoyllipoteichoic acid (n=24), linked, N-acetyl-D-glucosamine + 0.0018061 Isoheptadecanoyllipoteichoic acid (n=24), linked, D-alanine substituted + 0.0018061 Isoheptadecanoyllipoteichoic acid (n=24), linked, glucose substituted + 0.27043 L-isoleucine + 0.0079397 potassium + 0.34746 L-leucine + 0.3237 L-lysine + 0.1135 L-methionine + 0.0079397 magnesium + 0.0079397 Mn2+ + 0.0079397 Menaquinone 8 + 0.0079397 NAD+ + 0.0079397 NADP+ + 0.0085871 phosphatidylethanolamine (dioctadecanoyl, n-C18:0) + 0.0085871 Phosphatidylethanolamine (14-methyl-hexadecanoyl, anteiso-C17) + 0.0085871 Phosphatidylethanolamine (15-methyl-hexadecanoyl, iso-C17) + 0.0085871 Phosphatidylglycerol (dioctadecanoyl, n-C18:0) + 0.0085871 Phosphatidylglycerol (14-methyl-hexadecanoyl, anteiso-C17) + 0.0085871 Phosphatidylglycerol (15-methyl-hexadecanoyl, iso-C17) + 0.17619 L-phenylalanine + 0.0079397 Protoheme + 0.16103 L-proline + Protein biosynthesis + 0.0079397 Putrescine + 0.0079397 Pyridoxal 5-phosphate + 0.0079397 Ubiquinone-8 + 0.0079397 Riboflavin + RNA transcription + 0.21675 L-serine + 0.0079397 Siroheme + 0.0079397 sulfate + 0.0079397 Spermidine + 0.0018061 Stearoyllipoteichoic acid (n=24), linked, unsubstituted + 0.0018061 Stearoyllipoteichoic acid (n=24), linked, N-acetyl-D-glucosamine + 0.0018061 Stearoyllipoteichoic acid (n=24), linked, D-alanine substituted + 0.0018061 Stearoyllipoteichoic acid (n=24), linked, glucose substituted + 0.0018061 minor teichoic acid (acetylgalactosamine glucose phosphate, n=30) + 0.001806 teichuronic acid (GlcA + GalNac, 45 repeating unit) + 0.0079397 5,6,7,8-Tetrahydrofolate + 0.0079397 Thiamine diphosphate + 0.18684 L-threonine + 0.054496 L-tryptophan + 0.11104 L-tyrosine + 0.0018061 Undecaprenyl diphosphate + 0.001806 UDP-D-glucuronate + 0.028225 UTP + 0.30772 L-valine + 0.0079397 Zinc -> 0.0072242 Peptidoglycan polymer (n-1 subunits) + 41.257 ADP + 0.0079397 apoprotein + Produced biomass + 0.0079397 Cobinamide + 0.0079397 5,6-Dimethylbenzimidazole + 45.354 H2O + 41.2491 phosphate + 0.1849 Diphosphate | cytosol | - | - | -
NO3R2: Nitrate reductase (Menaquinol-8) | 2 H+ [cytosol] + Menaquinol 8 [cytosol] + Nitrate [cytosol] -> H2O [cytosol] + 2 H+ [extracellular space] + Menaquinone 8 [cytosol] + Nitrite [cytosol] | several | 1.7.99.4 | 904730.3.1672_3.peg or 904730.3.1673_4.peg or 904730.3.1674_2.peg or 904730.3.1675_1.peg | -
TMAOR1: Trimethylamine N-oxide reductase (menaquinol 8) | H+ + Menaquinol 8 + Trimethylamine N-oxide -> H2O + Menaquinone 8 + trimethylamine | cytosol | 1.6.6.9 | - | -
NADH9: NADH dehydrogenase (demethylmenaquinone-8 & 0 protons) | 2-Demethylmenaquinone 8 + H+ + NADH -> 2-Demethylmenaquinol 8 + NAD+ | cytosol | 1.6.5.3 | (SA21200_RS15775 or SA21200_RS15760) or SA21200_RS08760 | -
TMAOR2: Trimethylamine N-oxide reductase (demethylmenaquinol 8) | 2-Demethylmenaquinol 8 + H+ + Trimethylamine N-oxide -> 2-Demethylmenaquinone 8 + H2O + trimethylamine | cytosol | 1.6.6.9 | - | -